# D-Amino acid metabolism - Pseudomonas sp. TCU-HL1
KEGG pathway pset00470
Organism: Pseudomonas sp. TCU-HL1 (Prokaryotes > Bacteria > other Gammaproteobacteria > Pseudomonas)
Derived from the reference map by orthology, which does not show that the pathway is active here.
Class: Metabolism > Metabolism of other amino acids

[D-Arginine racemization, D-arginine => L-arginine (module M00947, complete in this genome)]
1. D-Arginine => 5-Guanidino-2-oxopentanoate. D-Arginine + Acceptor + H2O <=> 5-Guanidino-2-oxopentanoate + Ammonia + Reduced acceptor (R11018, EC 1.4.99.6). Catalysed by D-arginine dehydrogenase: THL1_1154.
2. 5-Guanidino-2-oxopentanoate => L-Arginine. 5-Guanidino-2-oxopentanoate + NADH + H+ + Ammonia <=> L-Arginine + NAD+ + H2O (R11031, EC 1.4.1.25). Catalysed by L-arginine dehydrogenase: THL1_1153. Alternatively: 5-Guanidino-2-oxopentanoate + NADPH + H+ + Ammonia <=> L-Arginine + NADP+ + H2O (R11032, EC 1.4.1.25). Catalysed by L-arginine dehydrogenase: THL1_1153.

[Hydroxyproline degradation, trans-4-hydroxy-L-proline => 2-oxoglutarate (module M00948, partly present)]
1. Hydroxyproline <=> cis-4-Hydroxy-D-proline (R03296, EC 5.1.1.8). Catalysed by 4-hydroxyproline epimerase: THL1_1574.
2. cis-4-Hydroxy-D-proline => 1-Pyrroline-4-hydroxy-2-carboxylate. Reaction R11428. No gene is listed for this step.
3. 1-Pyrroline-4-hydroxy-2-carboxylate => 2,5-Dioxopentanoate. 1-Pyrroline-4-hydroxy-2-carboxylate + H2O <=> 2,5-Dioxopentanoate + Ammonia (R02280, EC 3.5.4.22). Catalysed by 1-pyrroline-4-hydroxy-2-carboxylate deaminase: THL1_3331.
4. 2,5-Dioxopentanoate => 2-Oxoglutarate. 2,5-Dioxopentanoate + NADP+ + H2O <=> 2-Oxoglutarate + NADPH + H+ (R00264, EC 1.2.1.26). Catalysed by 2,5-dioxopentanoate dehydrogenase: THL1_2705, THL1_3347.

[Further reactions]
- L-Arginine <=> D-Arginine (R00567, EC 5.1.1.10). Catalysed by amino-acid racemase: THL1_5288; amino-acid racemase: THL1_2972.
- L-Alanine <=> D-Alanine (R00401, EC 5.1.1.1). Catalysed by alanine racemase: THL1_5194, THL1_5601.
- D-Alanine => D-Alanyl-D-alanine. ATP + 2 D-Alanine <=> ADP + Orthophosphate + D-Alanyl-D-alanine (R01150, EC 6.3.2.4). Catalysed by D-alanine-D-alanine ligase: THL1_1129.
- L-Glutamine <=> D-Glutamine (R00579, EC 5.1.1.10). Catalysed by amino-acid racemase: THL1_5288; amino-acid racemase: THL1_2972.
- D-Glutamine => D-Glutamate. D-Glutamine + H2O <=> D-Glutamate + Ammonia (R01579, EC 3.5.1.2). Catalysed by glutaminase: THL1_2253.
- D-Glutamate => UDP-N-acetylmuramoyl-L-alanyl-D-glutamate. ATP + UDP-N-acetylmuramoyl-L-alanine + D-Glutamate <=> ADP + Orthophosphate + UDP-N-acetylmuramoyl-L-alanyl-D-glutamate (R02783, EC 6.3.2.9). Catalysed by UDP-N-acetylmuramoylalanine--D-glutamate ligase: THL1_1125.
- L-Glutamate <=> D-Glutamate (R00260, EC 5.1.1.3). Catalysed by glutamate racemase: THL1_4836.
- L-Serine <=> D-Serine (R00589, EC 5.1.1.10). Catalysed by amino-acid racemase: THL1_5288; amino-acid racemase: THL1_2972.
- L-Ornithine <=> D-Ornithine (R00672, EC 5.1.1.10). Catalysed by amino-acid racemase: THL1_5288; amino-acid racemase: THL1_2972.
- D-Phenylalanine => Phenylpyruvate. D-Phenylalanine + H2O + Quinone <=> Phenylpyruvate + Ammonia + Hydroquinone (R01374, EC 1.4.5.1). Catalysed by D-amino-acid dehydrogenase: THL1_5603.
- L-Cysteine <=> D-Cysteine (R00903, EC 5.1.1.10). Catalysed by amino-acid racemase: THL1_5288; amino-acid racemase: THL1_2972.
- D-Cysteine => Pyruvate. D-Cysteine + H2O <=> Hydrogen sulfide + Ammonia + Pyruvate (R01874, EC 4.4.1.15). Catalysed by D-cysteine desulfhydrase: THL1_161.
- LL-2,6-Diaminoheptanedioate <=> meso-2,6-Diaminoheptanedioate (R02735, EC 5.1.1.7). Catalysed by diaminopimelate epimerase: THL1_5546, THL1_403.
- meso-2,6-Diaminoheptanedioate => L-Lysine. meso-2,6-Diaminoheptanedioate <=> L-Lysine + CO2 (R00451, EC 4.1.1.20). Catalysed by diaminopimelate decarboxylase: THL1_5545, THL1_1321.
- L-Lysine <=> D-Lysine (R00460, EC 5.1.1.10). Catalysed by amino-acid racemase: THL1_5288; amino-acid racemase: THL1_2972.

[Modules complete in this genome]
- D-Arginine racemization, D-arginine => L-arginine (M00947)
